Reactions with no subsystem in Anaerobutyricum hallii DSM 3353 (part 1 of 2)
Subsystem of Generated by homology with MetaCyc database (JunGeng/Microbiota-D3), a genome-scale metabolic model of Anaerobutyricum hallii DSM 3353. It holds 225 reactions and 241 genes.

- (S)-lactate <=> (R)-lactate in the system. lactate racemase (EC 5.1.2.1), encoded by larA [WP_005348138.1] or larA [WP_044921225.1]. Rhea 10963; KEGG R01450.
- Nucleoside-3-5-bisphosphate + H2O => Nucleoside-Monophosphates + phosphate in the system. 3',5'-nucleoside bisphosphate phosphatase (EC 3.1.3.97), encoded by WP_081452251.1. Rhea 43533.
- A(H2) + hydroxylamine + H+ => ammonium + an oxidized electron carrier + H2O in the system. hydroxylamine reductase (EC 1.7.99.1), encoded by hcp [WP_005350764.1]. Rhea 22054; KEGG R00284.
- ATP + CoA + palmitoleate => AMP + palmitoleoyl-CoA + diphosphate in the system. palmitoleoyl-CoA synthetase (transporting) (EC 6.2.1.3), encoded by KDJ91_RS06280 [WP_005345938.1]. PMID 10328825, 12966144, 12034706.
- ATP + CoA + oleate => AMP + oleoyl-CoA + diphosphate in the system. oleoyl-CoA synthetase (transporting) (EC 6.2.1.3), encoded by KDJ91_RS06280 [WP_005345938.1]. PMID 10328825, 12966144, 12034706.
- ATP + CoA + cis-vaccenate => AMP + cis-vaccenoyl-CoA + diphosphate in the system. cis-vaccenoyl-CoA synthetase (transporting) (EC 6.2.1.3), encoded by KDJ91_RS06280 [WP_005345938.1]. PMID 10328825, 12966144, 12034706.
- 3-O-beta-D-galactopyranosyl-D-arabinose + H2O => aldehydo-D-arabinose + beta-D-galactopyranose in the system. galactoside-arabinose galactohydrolase, encoded by KDJ91_RS11240 [WP_005347370.1].
- glyoxal + H2O => glycolate + H+ in the system. glyoxalase III, encoded by KDJ91_RS03890 [WP_005351545.1]. Rhea 51673.
- 5-methoxycarbonylmethoxyU34-tRNA + S-Adenosyl-L-methionine => S-adenosyl-L-homocysteine + H+ + a 5-(methoxycarbonylmethoxy)-2'-O-methyluridine34 in tRNA in the system. tRNA (5-methoxycarbonylmethoxyuridine)-ribose methyltransferase, encoded by trmL [WP_005345774.1].
- NADH + H+ + D-ribulose 5-phosphate => 1-deoxy-D-xylulose 5-phosphate + NAD+ + H2O in the system. D-ribulose 5-phosphate 1-dehydrogenase, encoded by KDJ91_RS14995 [WP_005349803.1]. PMID 25326299.
- ATP + N6-L-threonylcarbamoyladenine37-tRNAs => ADP + Cyclic-N6-threonylcarbamoyl-A37-tRNAs + H+ + phosphate in the system. tRNA threonylcarbamoyladenosine dehydratase, encoded by KDJ91_RS12055 [WP_005347971.1].
- N6-L-threonylcarbamoyladenine37-tRNAs + S-Adenosyl-L-methionine => S-adenosyl-L-homocysteine + N6-met-threonylcarbamoyl-A37-tRNAs + H+ in the system. tRNA m6t6A37 methyltransferase, encoded by tsaA [WP_005345446.1].
- CPD3O-0 + NAD+ + H2O => 2''-O-acetyl-ADP-ribose + nicotinamide + Protein-L-lysine in the system. protein-lysine deacetylase, encoded by KDJ91_RS05400 [WP_005343888.1]. Rhea 43637.
- 2''-O-acetyl-ADP-ribose + H2O => acetate + ADP-D-ribose + H+ in the system. 2''-O-acetyl-ADP-ribose deacetylase, encoded by WP_005344738.1 or KDJ91_RS12935 [WP_005350966.1]. PMID 21257746.
- 23S-rRNA-guanine-2069 + S-Adenosyl-L-methionine => 23S-rRNA-N7-methylguanine-2069 + S-adenosyl-L-homocysteine in the system. 23S rRNA m7G2069 methyltransferase (EC 2.1.1.264), encoded by KDJ91_RS13160 [WP_044922889.1]. Rhea 43773.
- ADP + (S)-NADHX => AMP + NADH + H+ + phosphate in the system. (S)-NADHX dehydratase (EC 4.2.1.136), encoded by KDJ91_RS04245 [WP_005348809.1]. PMID 21994945. Rhea 32224.
- ITP + H2O => IMP + diphosphate + H+ in the system. inosine triphosphate pyrophosphatase (EC 3.6.1.66, 3.6.1.9), encoded by KDJ91_RS13155 [WP_044922866.1]. Rhea 29400; KEGG R00720.
- GTP + H2O => GDP + H+ + phosphate in the system. GTPase;GTP triphosphatase;GTP phosphatase;GTP phosphohydrolase;GTPase, ribosome-stimulated (EC 3.6.5.1, 3.6.5.2, 3.6.5.3, 3.6.5.4, 3.6.5.5, 3.6.5.6, 3.6.1.15), encoded by tuf [WP_005344951.1] or hflX [WP_005345471.1] or era [WP_005346947.1] or lepA [WP_005347790.1] or der [WP_022169309.1] or rsgA [WP_022170001.1] or typA [WP_044923427.1]. Rhea 19670; KEGG R00335.
- (S)-2-hydroxyglutarate + oxygen => 2-oxoglutarate + hydrogen peroxide in the system. L-2-hydroxyglutarate oxidase, encoded by KDJ91_RS03085 [WP_005347558.1]. Rhea 27663.
- oxalosuccinate + H+ <=> 2-oxoglutarate + CO2 in the system. oxalosuccinate decarboxylase;NADP-dependent isocitrate dehydrogenase, encoded by KDJ91_RS10245 [WP_044921460.1]. Rhea 19384; KEGG R00268.
- 2-oxoglutarate + UDP-4-amino-D-fucose <=> UDP-4-dehydro-6-deoxy-alpha-D-glucose + L-glutamate in the system. UDP-4-dehydro-6-deoxy-D-glucose aminotransferase (EC 2.6.1.92), encoded by KDJ91_RS01165 [WP_005345825.1]. PMID 23458065.
- alpha-lactose <=> allolactose in the system. beta-galactosidase, encoded by KDJ91_RS11240 [WP_005347370.1].
- 2 GTP => cyclic di-3',5'-guanylate + 2 diphosphate in the system. diguanylate cyclase (EC 2.7.7.65), encoded by KDJ91_RS11110 [WP_005347129.1] or WP_005347700.1. KEGG R08057.
- cyclic di-3',5'-guanylate + H2O => 5'-phosphoguanylyl(3'rarr5')guanosine + H+ in the system. c-di-GMP phosphodiesterase;cyclic di-GMP phosphodiesterase (EC 3.1.4.52), encoded by KDJ91_RS15815 [WP_005349988.1] or KDJ91_RS07925 [WP_049940611.1] or WP_081452255.1. Rhea 24903; KEGG R08991.
- FMN + H2O => phosphate + riboflavin in the system. FMN phosphatase (EC 3.1.3.102), encoded by KDJ91_RS09385 [WP_005347693.1]. Rhea 35588; KEGG R00548.
- acetyl-CoA + Beta-D-Galactosides => 6-Acetyl-Beta-D-Galactosides + CoA in the system. galactoside O-acetyltransferase (EC 2.3.1.18), encoded by KDJ91_RS09615 [WP_005347213.1] or KDJ91_RS14980 [WP_044923213.1]. KEGG R02616.
- 4-nitrobenzaldehyde + NADPH + H+ => 4-nitrobenzyl alcohol + NADP+ in the system. 4-nitrobenzaldehyde reductase (EC 1.1.1.91), encoded by KDJ91_RS09585 [WP_005347228.1].
- dTTP + H2O => diphosphate + H+ + dTMP in the system. dTTP pyrophosphatase;dTTP pyrophosphohydrolase (EC 3.6.1.9), encoded by KDJ91_RS13920 [WP_005343814.1]. Rhea 28535.
- NADH + H2O => AMP + reduced beta-nicotinamide D-ribonucleotide + 2 H+ in the system. NADH pyrophosphatase (EC 3.6.1.22), encoded by nudC [WP_005347120.1]. Rhea 48869.
- General-Protein-Substrates + H2O => 2 H+ + 2 C-terminal proteinogenic amino-acid residue in the system. serine endoprotease, encoded by WP_118314990.1.
- beta-D-fructofuranose 6-phosphate <=> dihydroxyacetone + D-glyceraldehyde 3-phosphate in the system. fructose-6-phosphate aldolase, encoded by fsa [WP_005343274.1] or KDJ91_RS08340 [WP_005343866.1] or fsa [WP_005345078.1]. Rhea 28005.
- dihydroxyacetone + Hpr-pi-phospho-L-histidines => glycerone phosphate + PTSH-MONOMER in the system. dihydroxyacetone kinase, encoded by dhaL [WP_005344492.1] or dhaL [WP_022169448.1] or dhaK [WP_022169449.1].
- glycerone phosphate => methylglyoxal + phosphate in the system. methylglyoxal synthase (EC 4.2.3.3), encoded by mgsA [WP_005348053.1]. Rhea 17938; KEGG R01016.
- 3-sulfino-L-alanine + H2O => L-alanine + H+ + sulfite in the system. cysteine sulfinate desulfinase, encoded by KDJ91_RS00355 [WP_044921894.1]. Rhea 28278; KEGG R00863.
- D-phenylhydantoin + H2O => N-carbamoyl-D-phenylglycine + H+ in the system. phenylhydantoinase, encoded by hydA [WP_022170435.1].
- 2'-deoxyuridine in DNA + H2O => DNA with removed adenine mismatch leaving an AP site + uracil in the system. uracil-DNA glycosylase (EC 3.2.2.27), encoded by ung [WP_005346762.1].
- H2O + XTP => diphosphate + H+ + XMP in the system. xanthosine triphosphate pyrophosphatase (EC 3.6.1.66), encoded by KDJ91_RS13155 [WP_044922866.1]. Rhea 28611; KEGG R02720.
- ammonium + ATP + XMP => AMP + GMP + diphosphate + 2 H+ in the system. xanthosine-5'-phosphate:ammonia ligase (AMP-forming), encoded by guaA [WP_005344141.1]. Rhea 18302; KEGG R01230.
- dITP + H2O => dIMP + diphosphate + H+ in the system. deoxyinosine triphosphate pyrophosphatase (EC 3.6.1.66), encoded by KDJ91_RS13155 [WP_044922866.1]. Rhea 28343; KEGG R03531.
- -Gln- + S-Adenosyl-L-methionine => S-adenosyl-L-homocysteine + H+ + N(5)-methyl-L-glutamine residue in the system. protein-glutamine N-methyltransferase (EC 2.1.1.298), encoded by prmC [WP_005348346.1]. Rhea 45021.
- NADP+ + D-threo-isocitrate <=> NADPH + oxalosuccinate + H+ in the system. NADP-dependent isocitrate dehydrogenase;oxalosuccinate reductase, encoded by KDJ91_RS10245 [WP_044921460.1]. Rhea 25591; KEGG R01899.
- FAD + -Thr- => AMP + Protein-flavinated-threonines in the system. flavin transferase (EC 2.7.1.180), encoded by KDJ91_RS02970 [WP_005347511.1] or WP_118315155.1. PMID 23558683.
- fumarate + L-aspartate => 2-iminosuccinate + H+ + succinate in the system. L-aspartate oxidase, encoded by KDJ91_RS01695 [WP_005348418.1]. Rhea 30044.
- glucosyl-(heptosyl)3-Kdo2-lipid A-phosphate + UDP-alpha-D-glucuronate => glucosyl-(heptosyl)3-glucosyluronate-Kdo2-lipid A-phosphate + H+ + UDP in the system. UDP-glucuronate:LPS(HepIII) glycosyltransferase (EC 2.4.1.17), encoded by KDJ91_RS02250 [WP_005351086.1].
- maltoheptaose + H2O => D-Glucose + maltohexaose in the system. maltoheptaose glucosidase (EC 3.2.1.20), encoded by WP_044923835.1.
- D-Glucose + Hpr-pi-phospho-L-histidines => D-glucose-6-phosphate + -His- in the system. transport and phosphorylation of D-glucopyranose;transport and phosphorylation of D-glucose;D-glucopyranose PTS permease (EC 2.7.1.199), encoded by KDJ91_RS05245 [WP_005348152.1] or KDJ91_RS05255 [WP_005348154.1] or KDJ91_RS05250 [WP_022169792.1]. Rhea 33368.
- maltohexaose + H2O => D-Glucose + maltopentaose in the system. maltohexaose glucosidase (EC 3.2.1.20), encoded by WP_044923835.1.
- maltopentaose + H2O => D-Glucose + maltotetraose in the system. maltopentaose glucosidase (EC 3.2.1.20), encoded by WP_044923835.1.
- =>. ammonium transporter, encoded by KDJ91_RS01060 [WP_005350336.1]. Rhea 28747.
- AMP + GTP => ADP + GDP in the system. AMP kinase (GTP) (EC 2.7.4.4), encoded by KDJ91_RS03105 [WP_005344609.1]. PMID 8650159. Rhea 29864.
- adenosylcobinamide + GTP => adenosyl-cobinamide phosphate + GDP + H+ in the system. GTP:adenosylcobinamide phosphotransferase (EC 2.7.1.156), encoded by cobU [WP_005351549.1]. Rhea 15766; KEGG R06558.
- ATP + H2O => ADP + H+ + phosphate in the system. ATPase;ATP phosphatase;ATP triphosphatase (EC 3.6.1.15, 3.6.1.3), encoded by ychF [WP_005349155.1]. Rhea 13065; KEGG R00086.
- (R)-NADPHX => (S)-NADPHX in the system. NADPHX epimerase (EC 5.1.99.6), encoded by KDJ91_RS04245 [WP_005348809.1]. PMID 21994945. Rhea 32227.
- ADP + (S)-NADPHX => AMP + NADPH + H+ + phosphate in the system. (S)-NADPHX dehydratase (EC 4.2.1.136), encoded by KDJ91_RS04245 [WP_005348809.1]. PMID 21994945. Rhea 32235.
- -Gly- + Reduced-flavodoxins + S-Adenosyl-L-methionine => 5'-deoxyadenosine + FMNH + -Gly(.)- + L-methionine + H+ in the system. pyruvate formate lyase activating enzyme;Pfl-activating enzyme (EC 1.97.1.4), encoded by pflA [WP_005351435.1].
- Ribonucleoside-Monophosphates + H2O => phosphate + Ribonucleosides in the system. UMP phosphatase;5'-nucleotidase;ribonucleoside monophosphate phosphohydrolase;nucleoside 5'-monophosphate phosphatase;5'-ribonucleotidase;pyrimidine nucleotidase (EC 3.1.3.5), encoded by WP_117983888.1. Rhea 12485; KEGG R07297.
- L-serine => ammonium + pyruvate in the system. L-serine dehydratase;L-serine ammonia-lyase;serine deaminase;L-serine deaminase (EC 4.3.1.17), encoded by sdaAA [WP_005351673.1]. Rhea 19170; KEGG R00220.
- ATP + carbamoyl phosphate + C-terminal L-cysteine + H2O => AMP + C-terminal S-carboxamide-L-cysteinyl residue + diphosphate + H+ + phosphate in the system. carbamoyltransferase, encoded by hypF [WP_005343378.1].
- ATP + C-terminal S-carboxamide-L-cysteinyl residue => ADP + HypE-S-cyanate + H+ + phosphate in the system. [HypE]-S-carboxamide dehydratase, encoded by hypE [WP_005343383.1]. PMID 15291820.
- 2-amino-3-ammoniopropanoate + H2O => 2 ammonium + pyruvate in the system. 2,3-diaminopropionate ammonia-lyase (EC 4.3.1.15), encoded by dpaL [WP_005347315.1]. Rhea 22085; KEGG R00195.
- DNA containing an apurinic/apyrimidinic site => 3-terminal-unsaturated-sugars + 5-Phospho-terminated-DNAs + H+ in the system. DNA-AP site lyase (EC 4.2.99.18), encoded by KDJ91_RS11940 [WP_005345412.1].
- 3-Hydroxy-Terminated-DNAs + 5-Phospho-terminated-DNAs + NAD+ => AMP + DNA-N + beta-nicotinamide D-ribonucleotide + H+ in the system. DNA ligase (EC 6.5.1.6, 6.5.1.2), encoded by ligA [WP_044923022.1]. KEGG R00382.
- Protein-With-N-Terminal-Met + H2O => L-methionine + N-Terminal amino acid in the system. methionine aminopeptidase (EC 3.4.11.18), encoded by map [WP_005344618.1] or KDJ91_RS04710 [WP_005350615.1].
- <=>. melibiose:H+/Na+/Li+ symporter, encoded by melB [WP_005349739.1].
- (2S)-2-(formylamino)-4-(methylthio)butanoyl + H2O => formate + (2S)-2-ammonio-4-(methylsulfanyl)butanoyl in the system. peptide deformylase (EC 3.5.1.88), encoded by def [WP_005349132.1]. Rhea 24421; KEGG R05635.
- <=>. melibiose:H+/Na+/Li+ symporter, encoded by melB [WP_005349739.1].
- 2 ATP + 4Fe-4S+2 + Reduced-flavodoxins + 2 H2O => 2 ADP + FMNH + 3 H+ + 2 phosphate + 2-Hydroxyglutaryl-CoA-Dehydratases in the system. (R)-2-hydroxyisocaproyl-CoA dehydratase activator, encoded by KDJ91_RS08775 [WP_005346509.1].
- UDP-N-acetyl-alpha-D-muramoyl-L-alanyl-gamma-D-glutamyl-meso-2,6-diaminopimeloyl-D-alanyl-D-alanine + H2O => D-alanine + UDP-N-acetylmuramoyl-L-alanyl-gamma-D-glutamyl-meso-2,6-diaminopimeloyl-D-alanine in the system. muramoylpentapeptide carboxypeptidase;muramoyl pentapeptide carboxypeptidase (EC 3.4.17.8, 3.4.16.4), encoded by KDJ91_RS14780 [WP_005344963.1] or KDJ91_RS13605 [WP_049940637.1]. KEGG R08850.
- N-acetyl-muramoyl-(L-alanyl-gamma-D-glutamyl-L-lysyl-D-alanyl-D-alanine) + H2O <=> N-acetyl-muramoyl-(L-alanyl-gamma-D-glutamyl-L-lysyl-D-alanine) + D-alanine in the system. D-alanyl-D-alanine carboxypeptidase (EC 3.4.16.4), encoded by KDJ91_RS14780 [WP_005344963.1] or KDJ91_RS13605 [WP_049940637.1].
- Nalpha,Nepsilon-diacetyl-lysyl-D-alanyl-D-alanine + H2O <=> Nalpha,Nepsilon-diacetyl-lysyl-D-alanine + D-alanine + H+ in the system. D-alanyl-D-alanine carboxypeptidase (EC 3.4.16.4), encoded by KDJ91_RS14780 [WP_005344963.1] or KDJ91_RS13605 [WP_049940637.1].
- DIPEPTIDES + H2O => 2 Amino-Acids-20 in the system. nonspecific dipeptidase (EC 3.4.13.18), encoded by KDJ91_RS11865 [WP_044921995.1].
- Alkyl-Hydro-Peroxides + Red-Thioredoxin => Alcohols + Ox-Thioredoxin + H2O in the system. peroxiredoxin;lipid hydroperoxide peroxidase;thiol peroxidase (EC 1.11.1.15), encoded by bcp [WP_005351474.1]. PMID 12033427.
- ATP + biotin + H+ => biotinyl-5'-adenylate + diphosphate in the system. biotin-ATP ligase (EC 6.3.4.15), encoded by KDJ91_RS14215 [WP_005346061.1].
- a tRNA uridine55 => a pseudouridine55 in tRNA in the system. tRNA pseudouridine55 synthase (EC 5.4.99.25), encoded by truB [WP_044922190.1].
- 23S-rRNA-uridine1911-1915-1917 => 23S-rRNA-pseudouridine1911-1915-1917 in the system. 23S rRNA pseudouridine1911/1915/1917 synthase (EC 5.4.99.23), encoded by KDJ91_RS01970 [WP_005351769.1] or WP_135960924.1. Rhea 42525.
- 23S-rRNA-uridine2604 => 23S-rRNA-pseudouridine2604 in the system. 23S rRNA pseudouridine2604 synthase (EC 5.4.99.21), encoded by KDJ91_RS10620 [WP_005349036.1]. Rhea 38876.
- 16S-rRNA-uridine516 => 16S-rRNA-pseudouridine516 in the system. 16S rRNA pseudouridine516 synthase (EC 5.4.99.19), encoded by KDJ91_RS03395 [WP_044923058.1]. Rhea 38868.
- ATP + Protein-Tyrosines => ADP + H+ + L-tyrosine-phosphate residue in the system. tyrosine kinase;tyrosine-protein kinase;protein-tyrosine kinase (EC 2.7.10.2, 2.7.12.1, 2.7.10.1), encoded by pknB [WP_044923049.1]. Rhea 10597; KEGG R02584.
- adenosylcobinamide + NTP => adenosyl-cobinamide phosphate + H+ + NDP in the system. purine triphosphate:adenosylcobinamide phosphotransferase;adenosylcobinamide kinase (EC 2.7.1.156), encoded by cobU [WP_005351549.1].
- Protein-With-N-Terminal-X-Pro + H2O => Amino-Acids-20 + H+ + Protein-With-N-Terminal-Pro in the system. barley leucine aminopeptidase;neutral leucine aminopeptidase;acidic-leucine aminopeptidase;cytosolic leucyl aminopeptidase;acidic leucine aminopeptidase (EC 3.4.11.9, 3.4.11.1), encoded by KDJ91_RS01085 [WP_005343705.1].
- 2 ATP + 4Fe-4S+2 + Reduced-flavodoxins + 2 H2O => 2 ADP + FMNH + 3 H+ + 2 phosphate + 2-Hydroxyglutaryl-CoA-Dehydratases in the system. (R)-phenyllactate dehydratase activator, encoded by KDJ91_RS05165 [WP_044922739.1].
- 7,8-dihydro-8-oxoguanine + H+ + H2O <=> ammonium + urate in the system. 8-oxoguanine deaminase (EC 3.5.4.32), encoded by ssnA [WP_005348184.1]. Rhea 32067; KEGG R09876.
- S-Adenosyl-L-methionine + an adenine22 in tRNA => S-adenosyl-L-homocysteine + H+ + N1-methyladenine22 in tRNA in the system. tRNA (adenine22-N1)-methyltransferase (EC 2.1.1.217), encoded by KDJ91_RS04845 [WP_005346045.1]. Rhea 43145.
- Cytidine-34-tRNAs + S-Adenosyl-L-methionine => 2-O-Methylcytidine-34-tRNAs + S-adenosyl-L-homocysteine + H+ in the system. tRNA (cytidine-2'-O)-ribose methyltransferase (EC 2.1.1.207), encoded by trmL [WP_005345774.1]. Rhea 43085.
- Guanine37-in-tRNA + S-Adenosyl-L-methionine => S-adenosyl-L-homocysteine + H+ + an N1-methylguanine37 in tRNA in the system. tRNA (guanine37-N1)-methyltransferase;tRNA m1G37 methyltransferase (EC 2.1.1.228), encoded by trmD [WP_005348881.1]. Rhea 36900; KEGG R00597.
- a tRNA uridine38-40 => a pseudouridine38-40 in tRNA in the system. tRNA pseudouridine38-40 synthase (EC 5.4.99.12), encoded by truA [WP_005350883.1] or truA [WP_022169427.1]. Rhea 22377; KEGG R03020.
- NADPH + H+ + a tRNA containing uridine => NADP+ + a tRNA containing 5,6-dihydrouridine in the system. tRNA-dihydrouridine synthase;tRNA-dihydrouridine16 synthase, encoded by dusB [WP_005346067.1]. PMID 11983710.
- 5-carbo-me-ami-me-ur-34-tRNALeu + S-Adenosyl-L-methionine => 5-CarboxyMeAmMe-2-O-MeU34-tRNALeu + S-adenosyl-L-homocysteine + H+ in the system. tRNA (5-carboxymethylaminomethyluridine)-ribose methyltransferase (EC 2.1.1.207), encoded by trmL [WP_005345774.1]. Rhea 43089.
- D-aminoacyl-tRNAs + H2O => D-Amino-Acids + H+ + an uncharged tRNA in the system. D-aminoacyl-tRNA deacylase (EC 3.1.1.96), encoded by dtd [WP_044921457.1]. Rhea 13954.
- ATP + H2O => ADP + H+ + phosphate in the system. transport of phosphate (EC 7.3.2.1), encoded by pstC [WP_005345586.1] or WP_022170515.1.
- ATP + H2O => ADP + H+ + phosphate in the system. Transport of L-Ala-D-Glu-meso-A2pm, encoded by KDJ91_RS09235 [WP_005346201.1] or KDJ91_RS09230 [WP_005346203.1].
- ATP + H2O => ADP + H+ + phosphate in the system. Na+ ABC efflux transporter (EC 7.2.2.4), encoded by KDJ91_RS06635 [WP_005345986.1] or KDJ91_RS13070 [WP_005348496.1] or KDJ91_RS13000 [WP_005348563.1] or KDJ91_RS02745 [WP_005351153.1].
- ATP + 16S rRNA cytosine + C15812 + H+ + 2 Reduced-ferredoxins => 2-Thiocytosine-32-In-tRNAs + AMP + -Cys- + 2 Oxidized-ferredoxins + diphosphate in the system. tRNA cytosine32 2-sulfurtransferase, encoded by KDJ91_RS12445 [WP_005345488.1] or KDJ91_RS08200 [WP_005350720.1].
- C15812 + Unsulfurated-Sulfur-Acceptors <=> -Cys- + S-sulfanyl-[sulfur acceptor] in the system. S-sulfanyl-[cysteine desulfurase]:[acceptor protein cysteine] sulfurtransferase;[cysteine desulfurase]-S-sulfanylcysteine:[acceptor protein]-cysteine sulfurtransferase, encoded by nifS [WP_005343880.1]. PMID 12714048. Rhea 43891; KEGG R11529.
- A(H2) + Asp(-) + 2 S-Adenosyl-L-methionine + S-sulfanyl-[sulfur acceptor] => S-adenosyl-L-homocysteine + an oxidized electron carrier + 5'-deoxyadenosine + L-methionine + 2 H+ + 3-(methylsulfanyl)-L-aspartate residue + Unsulfurated-Sulfur-Acceptors in the system. protein methylthiotransferase (EC 2.8.4.4), encoded by rimO [WP_005350141.1]. Rhea 37088.
- L-cysteine + Unsulfurated-Sulfur-Acceptors => L-alanine + S-sulfanyl-[sulfur acceptor] in the system. cysteine desulfurtrase;cysteine desulfurase;L-cysteine desulfurase (EC 2.8.1.7), encoded by nifS [WP_005343880.1] or KDJ91_RS04610 [WP_005345051.1] or KDJ91_RS05565 [WP_005350401.1] or KDJ91_RS00355 [WP_044921894.1]. Rhea 43893.
- 2-methylthio-N-dimethylallyladenosine37 in tRNA + A(H2) + 2 S-Adenosyl-L-methionine + S-sulfanyl-[sulfur acceptor] => S-adenosyl-L-homocysteine + an oxidized electron carrier + 5'-deoxyadenosine + 2-methylsulfanyl-N6-dimethylallyladenosine37 in tRNA + L-methionine + 2 H+ + Unsulfurated-Sulfur-Acceptors in the system. isopentenyl-adenosine tRNA methylthiolase (EC 2.8.4.3), encoded by miaB [WP_005348027.1] or mtaB [WP_005350396.1]. Rhea 37068.
- FORMYL-THF-GLU-N + L-methionyl-tRNA(fMet) => N-formyl-L-methionyl-tRNA(fMet) + H+ + H4PteGlun in the system. 10-formyltetrahydrofolate:L-methionyl-tRNAfMet N-formyltransferase (EC 2.1.2.9), encoded by fmt [WP_005349135.1]. Rhea 24381; KEGG R03940.
- ATP + H2O => ADP + H+ + phosphate in the system. transport of glutathione, encoded by KDJ91_RS11500 [WP_005344245.1].
- Hpr-pi-phospho-L-histidines + N-Acetyl-D-glucosamine => -His- + N-Acetyl-D-glucosamine 6-phosphate in the system. N-acetyl-D-galactosamine PTS;N-acetylglucosamine PTS permease;N-acetyl-D-glucosamine PTS permease (EC 2.7.1.193), encoded by KDJ91_RS05245 [WP_005348152.1] or KDJ91_RS05255 [WP_005348154.1] or KDJ91_RS05250 [WP_022169792.1]. PMID 17933912, 8969209. Rhea 49241.
- 2 a peptidoglycan dimer (meso-diaminopimelate containing) => a peptidoglycan with D,D cross-links (meso-diaminopimelate containing) + D-alanine in the system. murein transpeptidase;peptidoglycan DD transpeptidase (EC 3.4.16.4), encoded by WP_135960923.1. PMID 11555614.
- <=>. transport of succinate;succinate:H+ symporter;succinate transporter, encoded by KDJ91_RS11135 [WP_005347119.1].
- Peptidoglycans + H2O => acetate + Deacetylated-Peptidoglycan in the system. peptidoglycan-N-acetylglucosamine deacetylase (EC 3.5.1.104), encoded by KDJ91_RS05645 [WP_005350374.1].
- H+ + H2O + [tRNAArg2]-adenosine34 => ammonium + Hypoxanthine-37-In-tRNA-Alanines in the system. tRNA adenosine34 deaminase, encoded by tadA [WP_022169930.1].
- ATP + H2O => ADP + H+ + phosphate in the system. putrescine/spermidine ABC transporter, encoded by KDJ91_RS03600 [WP_005349223.1] or KDJ91_RS03595 [WP_022169524.1].